Path2Models BMID000000142411: Pyruvate metabolism
Organism: Listeria monocytogenes serotype 1/2a (strain 10403S)
32 reactions and 41 genes.
The model assigns no subsystems; reactions are grouped by the KEGG pathway of their KEGG reaction, so a group may be only a fragment of its pathway. Arrows are two-way because the pipeline did not curate directions.

1. Acetyl-CoA:acetyl-CoA C-acetyltransferase (MNXR341_i), EC 2.3.1.16, 2.3.1.9
   CoA + acetoacetyl-CoA(4-) ⇌ 2 acetyl-CoA(4-)  (intracellular)
   Genes: LMRG_00866

2. acetyl-CoA:enzyme N6-(dihydrolipoyl)lysine S-acetyltransferase (MNXR15075_i), EC 2.3.1.12
   dihydrolipoylprotein + acetyl-CoA(4-) ⇌ CoA + [Dihydrolipoyllysine-residue acetyltransferase] S-acetyldihydrolipoyllysine  (intracellular)
   Genes: LMRG_00516 or LMRG_00514 or LMRG_00515 or LMRG_00517 or LMRG_00821

3. R03270 (MNXR59470_i), EC 1.2.4.1
   H(+) + [Dihydrolipoyllysine-residue acetyltransferase] S-acetyldihydrolipoyllysine + Thiamine diphosphate ⇌ 2-Hydroxyethyl-ThPP + Enzyme N6-(lipoyl)lysine  (intracellular)
   Genes: LMRG_00514 or LMRG_00515 or LMRG_00516 or LMRG_00517 or LMRG_00821

4. pyruvate:thiamin diphosphate acetaldehydetransferase (decarboxylating) (MNXR59103_i), EC 1.2.4.1, 2.2.1.6, 4.1.1.1
   H(+) + H(+) + pyruvate + Thiamine diphosphate ⇌ CO(2) + 2-Hydroxyethyl-ThPP  (intracellular)
   Genes: LMRG_00514 or LMRG_00515 or LMRG_01132 or LMRG_01133 or LMRG_01154 or LMRG_00516 or LMRG_00517 or LMRG_00821

5. (S)-malate:NAD+ oxidoreductase (decarboxylating) (MNXR3470_i), EC 1.1.1.38, 1.1.1.39, 1.1.1.40, 4.1.1.3
   NAD(+) + (S)-malate ⇌ NADH(2-) + CO(2) + pyruvate  (intracellular)
   Genes: LMRG_01062

6. Pyruvate:oxygen 2-oxidoreductase (phosphorylating) (MNXR4372_i), EC 1.2.3.3
   H(+) + pyruvate + dioxygen + phosphate ⇌ CO(2) + hydrogen peroxide + acetyl phosphate(2-)  (intracellular)
   Genes: LMRG_00411

7. acetyl-CoA:phosphate acetyltransferase (MNXR4502_i), EC 2.3.1.8
   CoA + acetyl phosphate(2-) ⇌ acetyl-CoA(4-) + phosphate  (intracellular)
   Genes: LMRG_01256

8. acetyl-CoA:3-methyl-2-oxobutanoate C-acetyltransferase (thioester-hydrolysing, carboxymethyl-forming) (MNXR3135_i), EC 2.3.3.13, 4.1.3.12
   H2O + acetyl-CoA(4-) + 3-methyl-2-oxobutanoate ⇌ H(+) + CoA + (2S)-2-isopropylmalate(2-)  (intracellular)
   Genes: LMRG_01135

9. acetaldehyde:NAD+ oxidoreductase (CoA-acetylating) (MNXR353_i), EC 1.2.1.10
   H(+) + NADH(2-) + acetyl-CoA(4-) ⇌ CoA + acetaldehyde + NAD(+)  (intracellular)
   Genes: LMRG_01332

10. (S)-Lactate:NAD+ oxidoreductase (MNXR3215_i), EC 1.1.1.27
   H(+) + NADH(2-) + pyruvate ⇌ (S)-lactate + NAD(+)  (intracellular)
   Genes: LMRG_01300 or LMRG_01436 or LMRG_02632

11. (S)-Lactate:ferricytochrome-c 2-oxidoreductase (MNXR3190_i), EC 1.1.2.3
   2 H(+) + pyruvate + 2 ferrocytochrome c ⇌ (S)-lactate + 2 ferricytochrome c  (intracellular)
   Genes: LMRG_01300 or LMRG_01436 or LMRG_02632

12. (S)-Lactate:oxaloacetate oxidoreductase (MNXR6946_i), EC 1.1.99.7
   pyruvate + (S)-malate ⇌ (S)-lactate + oxaloacetate  (intracellular)
   Genes: LMRG_01300 or LMRG_01436 or LMRG_02632

13. Pyruvate:carbon-dioxide ligase (ADP-forming) (MNXR4112_i), EC 6.4.1.1
   pyruvate + ATP + bicarbonate ⇌ H(+) + oxaloacetate + ADP + phosphate  (intracellular)
   Genes: LMRG_00534

14. oxaloacetate carboxy-lyase (pyruvate-forming) (MNXR3932_i), EC 1.1.1.38, 1.1.1.40, 4.1.1.-, 4.1.1.3
   H(+) + oxaloacetate ⇌ CO(2) + pyruvate  (intracellular)
   Genes: LMRG_00534

15. pyruvate:ferredoxin 2-oxidoreductase (CoA-acetylating) (MNXR56605_i), EC 1.2.7.-, 1.2.7.1
   H(+) + CO(2) + reduced ferredoxin + acetyl-CoA(4-) ⇌ CoA + oxidized ferredoxin + pyruvate  (intracellular)
   Genes: LMRG_00514 or LMRG_00515 or LMRG_00516 or LMRG_00517 or LMRG_00821 or LMRG_00858 or LMRG_01064 or LMRG_02252

16. ATP:pyruvate 2-O-phosphotransferase (MNXR4545_i), EC 2.7.1.40
   pyruvate + ATP ⇌ H(+) + ADP + phosphoenolpyruvate  (intracellular)
   Genes: LMRG_01397 or LMRG_01076 or LMRG_00103

17. ATP:pyruvate,phosphate phosphotransferase (MNXR4389_i), EC 2.7.9.1
   pyruvate + ATP + phosphate ⇌ H(+) + diphosphate(3-) + AMP + phosphoenolpyruvate  (intracellular)
   Genes: LMRG_01014

18. ATP:pyruvate,water phosphotransferase (MNXR4414_i), EC 2.7.9.2
   H2O + pyruvate + ATP ⇌ 2 H(+) + AMP + phosphoenolpyruvate + phosphate  (intracellular)
   Genes: LMRG_00103 or LMRG_01397

19. NTP:pyruvate O2-phosphotransferase (MNXR15015_i), EC 2.7.1.40
   pyruvate + ribonucleoside triphosphate ⇌ ribonucleoside diphosphate + phosphoenolpyruvate  (intracellular)
   Genes: LMRG_01397 or LMRG_00103

20. ATP:acetate adenylyltransferase (MNXR56306_i), EC 6.2.1.1
   H(+) + acetate + ATP ⇌ diphosphate(3-) + acetyl AMP  (intracellular)
   Genes: LMRG_01976

21. acetyl adenylate:CoA acetyltransferase (MNXR56276_i), EC 6.2.1.1
   H(+) + AMP + acetyl-CoA(4-) ⇌ CoA + acetyl AMP  (intracellular)
   Genes: LMRG_01976

22. diphosphate:acetate phosphotransferase (MNXR8294_i), EC 2.7.2.12
   acetyl phosphate(2-) + phosphate ⇌ diphosphate(3-) + acetate  (intracellular)
   Genes: LMRG_00611 or LMRG_01386

23. ATP:acetate phosphotransferase (MNXR390_i), EC 2.7.2.1, 2.7.2.15
   acetyl phosphate(2-) + ADP ⇌ acetate + ATP  (intracellular)
   Genes: LMRG_00611 or LMRG_01386

24. Acetyl-CoA:propanoate CoA-transferase (MNXR8460_i), EC 2.8.3.1
   acetate + propionyl-CoA(4-) ⇌ acetyl-CoA(4-) + propionate  (intracellular)
   Genes: LMRG_01660

25. Acetyl-CoA:formate C-acetyltransferase (MNXR4175_i), EC 1.97.1.4, 2.3.1.54
   CoA + pyruvate ⇌ acetyl-CoA(4-) + formate  (intracellular)
   Genes: LMRG_00858 or LMRG_01064 or LMRG_00514 or LMRG_00515 or LMRG_00516 or LMRG_00517 or LMRG_00821

26. Acetyl-CoA:carbon-dioxide ligase (ADP-forming) (MNXR358_i), EC 6.4.1.2
   H(+) + malonyl-CoA(5-) + ADP + phosphate ⇌ acetyl-CoA(4-) + ATP + bicarbonate  (intracellular)
   Genes: LMRG_00806 or LMRG_00807 or LMRG_01394 or LMRG_01395

27. Acetate:CoA ligase (ADP-forming) (MNXR9724_i), EC 6.2.1.13
   CoA + acetate + ATP ⇌ acetyl-CoA(4-) + ADP + phosphate  (intracellular)
   Genes: LMRG_01976

28. Acetyl phosphate phosphohydrolase (MNXR461_i), EC 3.6.1.7
   H2O + acetyl phosphate(2-) ⇌ H(+) + acetate + phosphate  (intracellular)
   Genes: LMRG_00833

29. enzyme N6-(dihydrolipoyl)lysine:NAD+ oxidoreductase (MNXR60456_i), EC 1.8.1.4
   H(+) + NADH(2-) + Enzyme N6-(lipoyl)lysine ⇌ dihydrolipoylprotein + NAD(+)  (intracellular)
   Genes: LMRG_00517 or LMRG_00821 or LMRG_00822 or LMRG_00823 or LMRG_00824 or LMRG_00514 or LMRG_00515 or LMRG_00516

30. (R)-S-Lactoylglutathione methylglyoxal-lyase (isomerizing) (MNXR3231_i), EC 4.4.1.5
   methylglyoxal + glutathione ⇌ (R)-S-lactoylglutathionate(1-)  (intracellular)
   Genes: LMRG_00099 or LMRG_01664

31. Succinate:ubiquinone oxidoreductase (MNXR35686_i), EC 1.3.5.1
   succinate(2-) + Ubiquinone ⇌ Ubiquinol + fumarate(2-)  (intracellular)
   Genes: LMRG_00046

32. (S)-malate hydro-lyase (fumarate-forming) (MNXR2338_i), EC 4.2.1.2
   H2O + fumarate(2-) ⇌ (S)-malate  (intracellular)
   Genes: LMRG_01607

Genes: LMRG_00514, LMRG_00515, LMRG_01132, LMRG_01133, LMRG_01154, LMRG_00516, LMRG_00517, LMRG_00821, LMRG_01300, LMRG_01436, LMRG_02632, LMRG_01397, LMRG_01076, LMRG_00103, LMRG_00822, LMRG_00823, LMRG_00824, LMRG_01607, LMRG_00534, LMRG_00866, LMRG_01135, LMRG_01332, LMRG_01256, LMRG_00611, LMRG_01386, LMRG_01014, LMRG_00099, LMRG_01664, LMRG_01062, LMRG_00858, LMRG_01064, LMRG_00411, LMRG_01976, LMRG_01660, LMRG_00806, LMRG_00807, LMRG_01394, LMRG_01395, LMRG_00833, LMRG_02252, LMRG_00046